One subsystem of SRR9220565.asm1 (Gibbons-Lab/2021_microbiome_course_data), a genome-scale metabolic model of an organism or community that the file does not name: 3 reactions and 5 genes.
The model file names no subsystems; reactions are grouped by the subsystem or pathway that their identifiers have in BiGG, VMH, KEGG or MetaCyc, so a group may be only a fragment of its pathway.

- Formate + NADP+ → CO2 + NADPH in the cytosol. FORMATE-DEHYDROGENASE-NADP+-RXN, encoded by k141_103_21 or k141_85_44.
- 4.5 H+ [cytosol] + NADH [cytosol] + Ubiquinone-8 [cytosol] → 3.5 H+ [extracellular space] + NAD+ [cytosol] + Ubiquinol-8 [cytosol]. NADH dehydrogenase (ubiquinone-8 & 3.5 protons) (EC 1.6.5.3), encoded by k141_46_14.
- H+ + NADPH + Succinyl-CoA ⇌ CoA + NADP+ + Succinic semialdehyde in the cytosol. Succinyl-coA reductase (NADPH) (EC 1.2.1.76), encoded by k141_10_21 or k141_48_32.

Genes: k141_103_21, k141_85_44, k141_46_14, k141_10_21, k141_48_32

Subsystem: Oxidoreduction of electron transfer metabolites